ViNE_precursor (diCenzo-GC/ViNE_Reconstruction): fatty acid β-oxidation II (core pathway)
Organism: an organism or community that the file does not name
20 reactions and 30 genes.

1. enoyl-CoA hydratase
   NoduleI_WATER + NoduleI_TRANS-D2-ENOYL-COA → NoduleI_L-3-HYDROXYACYL-COA  (compartment X)
   Genes: NoduleI_MtrunA17Chr8g0337981 or NoduleI_MtrunA17Chr8g0337991 or NoduleI_MtrunA17Chr8g0338001 or NoduleI_MtrunA17Chr4g0068451

2. 3-hydroxyacyl-CoA dehydrogenase
   NoduleI_NAD + NoduleI_L-3-HYDROXYACYL-COA → NoduleI_PROTON + NoduleI_NADH + NoduleI_3-KETOACYL-COA  (compartment X)

3. acetyl-CoA C-acyltransferase
   NoduleI_CO-A + NoduleI_FAUNIT + NoduleI_3-KETOACYL-COA → NoduleI_ACETYL-COA + NoduleI_Saturated-Fatty-Acyl-CoA  (compartment X)
   Genes: NoduleI_MtrunA17Chr4g0010181 or NoduleI_MtrunA17Chr1g0169681

4. RXN-11026
   NoduleI_OXYGEN-MOLECULE + NoduleI_Saturated-Fatty-Acyl-CoA → NoduleI_HYDROGEN-PEROXIDE + NoduleI_TRANS-D2-ENOYL-COA  (compartment X)

5. enoyl-CoA hydratase
   NoduleIId_WATER + NoduleIId_TRANS-D2-ENOYL-COA → NoduleIId_L-3-HYDROXYACYL-COA  (compartment X)
   Genes: NoduleIId_MtrunA17Chr8g0337981 or NoduleIId_MtrunA17Chr8g0337991 or NoduleIId_MtrunA17Chr8g0338001 or NoduleIId_MtrunA17Chr4g0068451

6. 3-hydroxyacyl-CoA dehydrogenase
   NoduleIId_NAD + NoduleIId_L-3-HYDROXYACYL-COA → NoduleIId_PROTON + NoduleIId_NADH + NoduleIId_3-KETOACYL-COA  (compartment X)

7. acetyl-CoA C-acyltransferase
   NoduleIId_CO-A + NoduleIId_FAUNIT + NoduleIId_3-KETOACYL-COA → NoduleIId_ACETYL-COA + NoduleIId_Saturated-Fatty-Acyl-CoA  (compartment X)
   Genes: NoduleIId_MtrunA17Chr4g0010181 or NoduleIId_MtrunA17Chr1g0169681

8. RXN-11026
   NoduleIId_OXYGEN-MOLECULE + NoduleIId_Saturated-Fatty-Acyl-CoA → NoduleIId_HYDROGEN-PEROXIDE + NoduleIId_TRANS-D2-ENOYL-COA  (compartment X)

9. enoyl-CoA hydratase
   NoduleIIp_WATER + NoduleIIp_TRANS-D2-ENOYL-COA → NoduleIIp_L-3-HYDROXYACYL-COA  (compartment X)
   Genes: NoduleIIp_MtrunA17Chr8g0337981 or NoduleIIp_MtrunA17Chr8g0337991 or NoduleIIp_MtrunA17Chr8g0338001 or NoduleIIp_MtrunA17Chr4g0068451

10. 3-hydroxyacyl-CoA dehydrogenase
   NoduleIIp_NAD + NoduleIIp_L-3-HYDROXYACYL-COA → NoduleIIp_PROTON + NoduleIIp_NADH + NoduleIIp_3-KETOACYL-COA  (compartment X)

11. acetyl-CoA C-acyltransferase
   NoduleIIp_CO-A + NoduleIIp_FAUNIT + NoduleIIp_3-KETOACYL-COA → NoduleIIp_ACETYL-COA + NoduleIIp_Saturated-Fatty-Acyl-CoA  (compartment X)
   Genes: NoduleIIp_MtrunA17Chr4g0010181 or NoduleIIp_MtrunA17Chr1g0169681

12. RXN-11026
   NoduleIIp_OXYGEN-MOLECULE + NoduleIIp_Saturated-Fatty-Acyl-CoA → NoduleIIp_HYDROGEN-PEROXIDE + NoduleIIp_TRANS-D2-ENOYL-COA  (compartment X)

13. enoyl-CoA hydratase
   NoduleIZ_WATER + NoduleIZ_TRANS-D2-ENOYL-COA → NoduleIZ_L-3-HYDROXYACYL-COA  (compartment X)
   Genes: NoduleIZ_MtrunA17Chr8g0337981 or NoduleIZ_MtrunA17Chr8g0337991 or NoduleIZ_MtrunA17Chr8g0338001 or NoduleIZ_MtrunA17Chr4g0068451

14. 3-hydroxyacyl-CoA dehydrogenase
   NoduleIZ_NAD + NoduleIZ_L-3-HYDROXYACYL-COA → NoduleIZ_PROTON + NoduleIZ_NADH + NoduleIZ_3-KETOACYL-COA  (compartment X)

15. acetyl-CoA C-acyltransferase
   NoduleIZ_CO-A + NoduleIZ_FAUNIT + NoduleIZ_3-KETOACYL-COA → NoduleIZ_ACETYL-COA + NoduleIZ_Saturated-Fatty-Acyl-CoA  (compartment X)
   Genes: NoduleIZ_MtrunA17Chr4g0010181 or NoduleIZ_MtrunA17Chr1g0169681

16. RXN-11026
   NoduleIZ_OXYGEN-MOLECULE + NoduleIZ_Saturated-Fatty-Acyl-CoA → NoduleIZ_HYDROGEN-PEROXIDE + NoduleIZ_TRANS-D2-ENOYL-COA  (compartment X)

17. enoyl-CoA hydratase
   NoduleIII_WATER + NoduleIII_TRANS-D2-ENOYL-COA → NoduleIII_L-3-HYDROXYACYL-COA  (compartment X)
   Genes: NoduleIII_MtrunA17Chr8g0337981 or NoduleIII_MtrunA17Chr8g0337991 or NoduleIII_MtrunA17Chr8g0338001 or NoduleIII_MtrunA17Chr4g0068451

18. 3-hydroxyacyl-CoA dehydrogenase
   NoduleIII_NAD + NoduleIII_L-3-HYDROXYACYL-COA → NoduleIII_PROTON + NoduleIII_NADH + NoduleIII_3-KETOACYL-COA  (compartment X)

19. acetyl-CoA C-acyltransferase
   NoduleIII_CO-A + NoduleIII_FAUNIT + NoduleIII_3-KETOACYL-COA → NoduleIII_ACETYL-COA + NoduleIII_Saturated-Fatty-Acyl-CoA  (compartment X)
   Genes: NoduleIII_MtrunA17Chr4g0010181 or NoduleIII_MtrunA17Chr1g0169681

20. RXN-11026
   NoduleIII_OXYGEN-MOLECULE + NoduleIII_Saturated-Fatty-Acyl-CoA → NoduleIII_HYDROGEN-PEROXIDE + NoduleIII_TRANS-D2-ENOYL-COA  (compartment X)

Genes: NoduleI_MtrunA17Chr8g0337981, NoduleI_MtrunA17Chr8g0337991, NoduleI_MtrunA17Chr8g0338001, NoduleI_MtrunA17Chr4g0068451, NoduleI_MtrunA17Chr4g0010181, NoduleI_MtrunA17Chr1g0169681, NoduleIId_MtrunA17Chr8g0337981, NoduleIId_MtrunA17Chr8g0337991, NoduleIId_MtrunA17Chr8g0338001, NoduleIId_MtrunA17Chr4g0068451, NoduleIId_MtrunA17Chr4g0010181, NoduleIId_MtrunA17Chr1g0169681, NoduleIIp_MtrunA17Chr8g0337981, NoduleIIp_MtrunA17Chr8g0337991, NoduleIIp_MtrunA17Chr8g0338001, NoduleIIp_MtrunA17Chr4g0068451, NoduleIIp_MtrunA17Chr4g0010181, NoduleIIp_MtrunA17Chr1g0169681, NoduleIZ_MtrunA17Chr8g0337981, NoduleIZ_MtrunA17Chr8g0337991, NoduleIZ_MtrunA17Chr8g0338001, NoduleIZ_MtrunA17Chr4g0068451, NoduleIZ_MtrunA17Chr4g0010181, NoduleIZ_MtrunA17Chr1g0169681, NoduleIII_MtrunA17Chr8g0337981, NoduleIII_MtrunA17Chr8g0337991, NoduleIII_MtrunA17Chr8g0338001, NoduleIII_MtrunA17Chr4g0068451, NoduleIII_MtrunA17Chr4g0010181, NoduleIII_MtrunA17Chr1g0169681